Lysine biosynthesis in Ruminococcus champanellensis 18P13 = JCM 17042
Subsystem of 213810.4 (emmamglass/ProbioticsAndWomensHealth), a genome-scale metabolic model of Ruminococcus champanellensis 18P13 = JCM 17042. It holds 14 reactions and 22 genes.
The model file names no subsystems; reactions are grouped by the subsystem or pathway that their identifiers have in BiGG, VMH, KEGG or MetaCyc, so a group may be only a fragment of its pathway.
Gene identifiers with a prefix, such as rch:RUM_16860, appear to be sequence matches in KEGG and can belong to other species.

1. N6-(L-1,3-Dicarboxypropyl)-L-Lysine:Nad+ Oxidoreductase (L-Lysine-Forming) (rxn00510_c), EC 1.5.1.7
   Saccharopine + NAD + H2O <-> NADH + 2-Oxoglutarate + L-Lysine + H+  (cytosol)
   Genes: rch:RUM_16860

2. Ll-Dap Aminotransferase (rxn24414_c), EC 2.6.1.83
   LL-2,6-Diaminopimelate + 2-Oxoglutarate -> tetrahydrodipicolinate + H2O + L-Glutamate + H+  (cytosol)
   Genes: rch:RUM_18400

3. N-Succinyl-L-2,6-Diaminoheptanedioate:2-Oxoglutarate Amino-Transferase (rxn03087_c), EC 2.6.1.17
   N-Succinyl-L-2,6-diaminopimelate + 2-Oxoglutarate <-> N-Succinyl-L-2-amino-6-oxopimelate + L-Glutamate  (cytosol)
   Genes: rch:RUM_23470

4. 2-Aminoadipic Aminotransferase (rxn17384_c), EC 2.6.1.39
   L-2-Aminoadipate + 2-Oxoglutarate <-> 2-Oxoadipate + L-Glutamate  (cytosol)
   Genes: mas:Mahau_2250 or hhl:Halha_1641 or rch:RUM_10060 or cst:CLOST_1932 or ckl:CKL_0439

5. Acetyl-L,L-diaminopimelate aminotransferase (rxn03086_c), EC 2.6.1.-
   N-acetyl-LL-2,6-diaminopimelate + 2-Oxoglutarate <-> L-Glutamate + L-2-Acetamido-6-oxopimelate  (cytosol)
   Genes: acit:HPK19_10510

6. Acetyl-CoA:L-2,3,4,5-tetrahydrodipicolinate N2-acetyltransferase (rxn03030_c), EC 2.3.1.89
   H2O + Acetyl-CoA + tetrahydrodipicolinate <-> L-2-Acetamido-6-oxopimelate + CoA  (cytosol)
   Genes: panc:E2636_10900 or fsy:FsymDg_1057

7. (S)-2,3,4,5-tetrahydropyridine-2,6-dicarboxylate:NAD(P)+ oxidoreductase (rxn27816_c), EC 1.3.1.26
   NAD + tetrahydrodipicolinate <-> Dihydrodipicolinate + NADH + H+  (cytosol)
   Genes: rch:RUM_20400

8. (S)-2,3,4,5-tetrahydropyridine-2,6-dicarboxylate:NAD(P)+ oxidoreductase (rxn27815_c), EC 1.3.1.26
   NADP + tetrahydrodipicolinate <-> NADPH + H+ + Dihydrodipicolinate  (cytosol)
   Genes: rch:RUM_20400

9. N-Succinyl-LL-2,6-diaminoheptanedioate amidohydrolase (rxn01973_c), EC 3.5.1.18
   N-Succinyl-L-2,6-diaminopimelate + H2O <-> Succinate + LL-2,6-Diaminopimelate  (cytosol)
   Genes: rch:RUM_19830

10. DAPE (rxn27789_c), EC 5.1.1.7
   LL-2,6-Diaminopimelate <-> meso-2,6-Diaminopimelate  (cytosol)
   Genes: rch:RUM_18390

11. DAP-decarboxylase (rxn27788_c), EC 4.1.1.20
   meso-2,6-Diaminopimelate + H+ -> CO2 + L-Lysine  (cytosol)
   Genes: cgo:Corgl_0446 or rch:RUM_05770 or caer:CSV91_01285

12. Udp-N-Acetylmuramoyl-L-Alanyl-D-Glutamate:(L)-Meso-2,6-Diaminoheptanedioate Gamma-Ligase (Adp-Forming) (rxn02011_c), EC 6.3.2.13
   ATP + meso-2,6-Diaminopimelate + UDP-N-acetylmuramoyl-L-alanyl-D-glutamate -> UDP-N-acetylmuramoyl-L-alanyl-D-gamma-glutamyl-meso-2-6-diaminopimelate + ADP + Phosphate + H+  (cytosol)
   Genes: ral:Rumal_3048

13. UDP-N-acetylmuramoyl-L-alanyl-D-glutamyl-meso-2,6-diaminopimeloyl-D-alanyl-D-alanine synthetase (rxn13914_c), EC 6.3.2.10, 6.3.2.15
   Ala-Ala + UDP-N-acetylmuramoyl-L-alanyl-D-gamma-glutamyl-meso-2-6-diaminopimelate + ATP <-> UDP-N-acetylmuramoyl-L-alanyl-D-glutamyl-6-carboxy-L-lysyl-D-alanyl- D-alanine + ADP + Phosphate + H+  (cytosol)
   Genes: thu:AC731_011185 or hmo:HM1_1592 or rch:RUM_15030 or halk:CUU95_12670

14. N6-Acetyl-LL-2,6-diaminoheptanedioate amidohydrolase (rxn01972_c), EC 3.5.1.47
   N-acetyl-LL-2,6-diaminopimelate + H2O <-> LL-2,6-Diaminopimelate + Acetate  (cytosol)

Genes: rch:RUM_16860, rch:RUM_18400, thu:AC731_011185, hmo:HM1_1592, rch:RUM_15030, halk:CUU95_12670, rch:RUM_23470, mas:Mahau_2250, hhl:Halha_1641, rch:RUM_10060, cst:CLOST_1932, ckl:CKL_0439, rch:RUM_19830, cgo:Corgl_0446, rch:RUM_05770, caer:CSV91_01285, panc:E2636_10900, fsy:FsymDg_1057, rch:RUM_20400, ral:Rumal_3048, rch:RUM_18390, acit:HPK19_10510